AGORA2 Escherichia coli KTE81: Tryptophan metabolism
Organism: Escherichia coli KTE81
18 reactions and 27 genes.

1. 5-Hydroxy-L-Tryptophan Decarboxy-Lyase (5HLTDL), EC 4.1.1.28
   5-hydroxy-L-tryptophan + H+ => CO2 + Serotonin  (cytosol)
   Genes: A1UY_RS20830 or WP_001005586.1

2. 5-Hydroxykynurenamine Decarboxy-Lyase (5HXKYNDCL), EC 4.1.1.28
   5-hydroxykynurenine + H+ => 5-Hydroxykynurenamine + CO2  (cytosol)
   Genes: A1UY_RS20830 or WP_001005586.1

3. Acetyl Coenzyme A C-Acetyltransferase (ACACT1r), EC 2.3.1.9
   2 Acetyl-CoA <=> Acetoacetyl-CoA + CoA  (cytosol)
   Genes: (A1UY_RS07490 or A1UY_RS08070 or A1UY_RS21360 or WP_000438725.1 or WP_000531952.1) or (A1UY_RS08070 or A1UY_RS07490 or A1UY_RS05225 or WP_000786547.1 or A1UY_RS21360 or WP_000656030.1)

4. anthranilate synthase (ANS), EC 4.1.3.27
   chorismate + L-glutamine => anthranilate + L-glutamate + H+ + Pyruvate  (cytosol)
   Genes: 1182688.3.1906_1.peg

5. anthranilate phosphoribosyltransferase (ANPRT), EC 2.4.2.18
   anthranilate + 5-Phospho-alpha-D-ribose 1-diphosphate => Diphosphate + N-(5-Phospho-D-ribosyl)anthranilate  (cytosol)
   Genes: 1182688.3.1905_5.peg

6. phosphoribosylanthranilate isomerase (PRAI), EC 5.3.1.24
   N-(5-Phospho-D-ribosyl)anthranilate <=> 1-(2-Carboxyphenylamino)-1-deoxy-D-ribulose 5-phosphate  (cytosol)
   Genes: 1182688.3.1904_9_6.peg

7. indole-3-glycerol-phosphate synthase (IGPS), EC 4.1.1.48
   1-(2-Carboxyphenylamino)-1-deoxy-D-ribulose 5-phosphate + H+ => C-(3-Indolyl)-glycerol 3-phosphate + CO2 + H2O  (cytosol)
   Genes: 1182688.3.1904_9_6.peg

8. tryptophan synthase (indoleglycerol phosphate) (TRPS1), EC 4.2.1.20
   C-(3-Indolyl)-glycerol 3-phosphate + L-serine => Glyceraldehyde 3-phosphate + H2O + L-tryptophan  (cytosol)
   Genes: 1182688.3.1902_10.peg or 1182688.3.1903_11.peg

9. (1S,2R)-1-C-(indol-3-yl)glycerol 3-phosphate (TRPS3r), EC 4.2.1.20
   C-(3-Indolyl)-glycerol 3-phosphate <=> Glyceraldehyde 3-phosphate + Indole  (cytosol)
   Genes: (A1UY_RS12675 and A1UY_RS12670) or A1UY_RS16715

10. tryptophan synthase (indole) (TRPS2), EC 4.2.1.122, 4.2.1.20
   Indole + L-serine => H2O + L-tryptophan  (cytosol)
   Genes: (A1UY_RS12670 and A1UY_RS12675) or A1UY_RS16715

11. L-Tryptophan Decarboxy-Lyase (LTDCL), EC 4.1.1.28
   H+ + L-tryptophan => CO2 + Tryptamine  (cytosol)
   Genes: WP_001005586.1 or A1UY_RS20830

12. Tryptophan 2-monooxygenase (L_TRPCOO), EC 1.13.12.3
   O2 + L-tryptophan => CO2 + H2O + Indole-3-acetamide  (cytosol)

13. Tryptophanase (L-tryptophan) irreversible (TRPAS2i)
   H2O + L-tryptophan => Indole + Ammonium + Pyruvate  (cytosol)

14. anthranilate synthase 2 (ANS2), EC 4.1.3.27
   chorismate + Ammonium => anthranilate + H2O + H+ + Pyruvate  (cytosol)
   Genes: (A1UY_RS12660 and A1UY_RS12655) or (A1UY_RS16880 or WP_000052206.1)

15. 5-(2-Formylethyl)-4,6-dihydroxypicolinate: NADP+ Oxidoreductase (FEDHPNTOR)
   5-(beta-Formylethyl)-4,6-dihydroxypicolinate + H2O + NADP+ <=> 5-(beta-Carboxyethyl)-4,6-dihydroxypicolinate + 2 H+ + NADPH  (cytosol)
   Genes: WP_000799956.1 or A1UY_RS02355

16. 5-(2-Formylethyl)-4,6-dihydroxypicolinate: NAD+ Oxidoreductase (FEDHPOR)
   5-(beta-Formylethyl)-4,6-dihydroxypicolinate + H2O + NAD+ <=> 5-(beta-Carboxyethyl)-4,6-dihydroxypicolinate + 2 H+ + NADH  (cytosol)
   Genes: A1UY_RS02355 or WP_000799956.1

17. Catalase (HMR_4227), EC 1.11.1.6
   2 3-hydroxyanthranilate + 4 O2 => Cinnavalininate + 2 Hydrogen peroxide + 4 H+ + 2 superoxide  (cytosol)
   Genes: A1UY_RS20895 or A1UY_RS10520

18. Picolinic Acid Decarboxylase (PCLAD), EC 4.1.1.45
   cis,cis-2-amino-3-(3-oxoprop-1-enyl)but-2-enedioate + H+ => 2-aminomuconate 6-semialdehyde(1-) + CO2  (cytosol)
   Genes: WP_001265681.1

Genes: A1UY_RS20830, WP_001005586.1, A1UY_RS07490, A1UY_RS08070, A1UY_RS21360, WP_000438725.1, WP_000531952.1, A1UY_RS05225, WP_000786547.1, WP_000656030.1, 1182688.3.1905_5.peg, 1182688.3.1906_1.peg, A1UY_RS12660, A1UY_RS12655, A1UY_RS16880, WP_000052206.1, WP_000799956.1, A1UY_RS02355, A1UY_RS20895, A1UY_RS10520, 1182688.3.1904_9_6.peg, WP_001265681.1, 1182688.3.1902_10.peg, 1182688.3.1903_11.peg, A1UY_RS12670, A1UY_RS12675, A1UY_RS16715